1-Acyl-sn-glycero-3-phosphoethanolamine (N-C18:0) metabolism (SMP0695797)

Organism: Neisseria macacae ATCC 33926
Category: Metabolite Pathway / Metabolic
Propagated by homology from SMP0653491

Description:
The metabolism of 1-Acyl-sn-glycero-3-phosphoethanolamine compounds represents a tightly coordinated sequence of biosynthetic and degradative processes that connect lipid metabolism with central carbon pathways such as glycolysis. The pathway typically begins with the formation of glycerol 3-phosphate, generated through the NADPH-dependent reduction of dihydroxyacetone phosphate (DHAP) by glycerol-3-phosphate dehydrogenase, linking the lipid pathway to glycolytic intermediates. This glycerol 3-phosphate then serves as a foundational scaffold for phospholipid biosynthesis. In the first acylation step, glycerol-3-phosphate acyltransferase transfers an acyl group from a corresponding acyl-CoA (such as lauroyl-, myristoyl-, or palmitoyl-CoA) to the sn-1 position, producing a lysophosphatidic acid (LysoPA) species. A second acyl chain, typically unsaturated, is added at the sn-2 position by 1-acylglycerol-3-phosphate O-acyltransferase, forming a fully acylated phosphatidic acid (PA). This PA is then activated by CDP-diglyceride synthetase using cytidine triphosphate (CTP) to yield CDP-diacylglycerol (CDP-DG), a key intermediate in the biosynthesis of phospholipids. Through the action of phosphatidylserine synthase, L-serine is incorporated to form phosphatidylserine (PS), which is subsequently decarboxylated by phosphatidylserine decarboxylase to produce phosphatidylethanolamine (PE). This PE can then undergo N-acylation of its ethanolamine headgroup, catalyzed by phospholipase A1, which transfers an additional acyl group (often saturated) from an acyl-CoA to form 1-Acyl-sn-glycero-3-phosphoethanolamine (N-acyl-PE). At this point, the N-acyl-PE molecule may function as a membrane-associated signaling or structural lipid. However, it can also be routed back into central metabolism. Glycerophosphoryl diester phosphodiesterase hydrolyzes the compound to yield 1-acyl-sn-glycerol 3-phosphate, ethanolamine, and a proton. The liberated ethanolamine is further catabolized by ethanolamine ammonia-lyase, which converts it into acetaldehyde and ammonia. Acetaldehyde is then oxidized by acetaldehyde dehydrogenase in the presence of NAD⁺ and Coenzyme A to form acetyl-CoA, a core metabolic intermediate that feeds directly into the TCA cycle or glycolysis via the acetyl-CoA.